Lactobacillus paracasei subsp. paracasei Lpp7 (Tjmoutinho/Lactobacillus): Pentose phosphate pathway
Organism: Lacticaseibacillus paracasei subsp. paracasei Lpp7
17 reactions and 20 genes.
The model file names no subsystems; reactions are grouped by the subsystem or pathway that their identifiers have in BiGG, VMH, KEGG or MetaCyc, so a group may be only a fragment of its pathway.

1. beta-D-Glucose:NAD+ 1-oxoreductase, EC 1.1.1.118, 1.1.1.47
   NAD + beta-D-Glucose <=> NADH + H+ + Gluconolactone  (cytosol)
   Genes: 1256200_._3_._peg_._2323 or 1256200_._3_._peg_._2323

2. beta-D-Glucose:NADP+ 1-oxoreductase, EC 1.1.1.119, 1.1.1.47
   NADP + beta-D-Glucose <=> NADPH + H+ + Gluconolactone  (cytosol)
   Genes: 1256200_._3_._peg_._2323 or 1256200_._3_._peg_._2323

3. ATP:D-ribose 5-phosphotransferase, EC 2.7.1.15
   ATP + D-Ribose <=> ADP + H+ + ribose-5-phosphate  (cytosol)
   Genes: 1256200_._3_._peg_._2549

4. ATP:D-ribose-5-phosphate diphosphotransferase, EC 2.7.6.1
   ATP + ribose-5-phosphate <=> AMP + H+ + PRPP  (cytosol)
   Genes: 1256200_._3_._peg_._1093 or 1256200_._3_._peg_._590

5. D-Ribose 1,5-phosphomutase, EC 5.4.2.2, 5.4.2.7
   Ribose 1-phosphate <=> ribose-5-phosphate  (cytosol)
   Genes: 1256200_._3_._peg_._856 or 1256200_._3_._peg_._1897

6. ATP:2-dehydro-3-deoxy-D-gluconate 6-phosphotransferase, EC 2.7.1.178, 2.7.1.45
   ATP + 2-keto-3-deoxygluconate <=> ADP + H+ + 2-Keto-3-deoxy-6-phosphogluconate  (cytosol)
   Genes: 1256200_._3_._peg_._1361 or 1256200_._3_._peg_._2465

7. 2-dehydro-3-deoxy-D-gluconate-6-phosphate D-glyceraldehyde-3-phosphate-lyase, EC 4.1.2.-, 4.1.2.14
   2-Keto-3-deoxy-6-phosphogluconate <=> Pyruvate + Glyceraldehyde3-phosphate  (cytosol)
   Genes: 1256200_._3_._peg_._716 or 1256200_._3_._peg_._717

8. 2-deoxy-D-ribose-5-phosphate acetaldehyde-lyase (D-glyceraldehyde-3-phosphate-forming), EC 4.1.2.4
   deoxyribose-5-phosphate <=> Acetaldehyde + Glyceraldehyde3-phosphate  (cytosol)
   Genes: 1256200_._3_._peg_._273 or 1256200_._3_._peg_._857

9. ATP:(R)-glycerate 2-phosphotransferase, EC 2.7.1.-, 2.7.1.165, 2.7.1.31
   ATP + Glycerate <=> ADP + H+ + 2-Phospho-D-glycerate  (cytosol)
   Genes: 1256200_._3_._peg_._2035

10. 2-Deoxy-D-ribose 1-phosphate 1,5-phosphomutase, EC 5.4.2.7
   deoxyribose-1-phosphate <=> deoxyribose-5-phosphate  (cytosol)
   Genes: 1256200_._3_._peg_._856

11. Deoxyribokinase, EC 2.7.1.15
   ADP + H+ + deoxyribose-5-phosphate <=> ATP + Thyminose  (cytosol)
   Genes: 1256200_._3_._peg_._2549

12. ATP:D-Gluconate 6-phosphotransferase, EC 2.7.1.12
   ATP + GLCN <=> ADP + H+ + 6-Phospho-D-gluconate  (cytosol)
   Genes: 1256200_._3_._peg_._2555 or 1256200_._3_._peg_._2555

13. 6-Phospho-D-gluconate:NADP+ 2-oxidoreductase (decarboxylating), EC 1.1.1.351, 1.1.1.44
   NADP + 6-Phospho-D-gluconate => NADPH + CO2 + D-Ribulose5-phosphate  (cytosol)
   Genes: 1256200_._3_._peg_._2554 or 1256200_._3_._peg_._37

14. D-Ribulose-5-phosphate 3-epimerase, EC 5.1.3.1
   D-Ribulose5-phosphate <=> D-Xylulose5-phosphate  (cytosol)
   Genes: 1256200_._3_._peg_._1921

15. D-Xylulose 5-phosphate D-glyceraldehyde-3-phosphate-lyase (adding phosphate; acetyl-phosphate-forming), EC 4.1.2.22, 4.1.2.9
   Phosphate + D-Xylulose5-phosphate => H2O + Glyceraldehyde3-phosphate + Acetylphosphate  (cytosol)
   Genes: 1256200_._3_._peg_._2001

16. beta-D-Glucose-6-phosphate:NADP+ 1-oxoreductase, EC 1.1.1.49
   NADP + beta-D-Glucose 6-phosphate <=> NADPH + H+ + 6-phospho-D-glucono-1-5-lactone  (cytosol)
   Genes: 1256200_._3_._peg_._929

17. 6-Phospho-D-glucono-1,5-lactone lactonohydrolase, EC 3.1.1.31
   H2O + 6-phospho-D-glucono-1-5-lactone => H+ + 6-Phospho-D-gluconate  (cytosol)
   Genes: 1256200_._3_._peg_._200

Genes: 1256200_._3_._peg_._2323, 1256200_._3_._peg_._716, 1256200_._3_._peg_._717, 1256200_._3_._peg_._2549, 1256200_._3_._peg_._1361, 1256200_._3_._peg_._2465, 1256200_._3_._peg_._1921, 1256200_._3_._peg_._2035, 1256200_._3_._peg_._200, 1256200_._3_._peg_._856, 1256200_._3_._peg_._273, 1256200_._3_._peg_._857, 1256200_._3_._peg_._1093, 1256200_._3_._peg_._590, 1256200_._3_._peg_._2554, 1256200_._3_._peg_._37, 1256200_._3_._peg_._2001, 1256200_._3_._peg_._2555, 1256200_._3_._peg_._929, 1256200_._3_._peg_._1897